Carbon metabolism in an organism that the file does not name (part 1 of 2)
Subsystem of ecModel_batch_curated (Yeast-Species-GEMs, ec_yHMPu5000034710_Kluyveromyces_dobzhanskii_GEM), a genome-scale metabolic model of an organism that the file does not name. It holds 204 reactions and 85 genes.

reaction | equation | compartment | EC | gene rule | PMID
r_0312: cysteine synthase | hydrogen sulfide + O-acetyl-L-serine => acetate + H+ + L-cysteine | cytoplasm | 2.5.1.47, 2.5.1.49 | A0A0A8L4C0_9SACH | -
arm_r_0112: acetyl-CoA synthetase (arm) | acetate + ATP + CoA => pmet_r_0112 | cytoplasm | - | A0A0A8L845_9SACH or A0A0A8L7A8_9SACH | -
r_0112No1: acetyl-CoA synthetase (No1) | pmet_r_0112 + 4.1708e-06 prot_A0A0A8L845 => acetyl-CoA + AMP + diphosphate | cytoplasm | - | A0A0A8L845_9SACH | -
r_0103: acetyl-CoA C-acetyltransferase | 2 acetyl-CoA => acetoacetyl-CoA + CoA | cytoplasm | 2.3.1.9 | A0A0A8L6J9_9SACH | -
r_0103_REV: acetyl-CoA C-acetyltransferase (reversible) | acetoacetyl-CoA + CoA => 2 acetyl-CoA | cytoplasm | 2.3.1.9 | A0A0A8L6J9_9SACH | -
r_0716No1: malate synthase (No1) | acetyl-CoA + glyoxylate + H2O + 9.992e-06 prot_A0A0A8LBH9 => (S)-malate + CoA + H+ | cytoplasm | - | A0A0A8LBH9_9SACH | -
r_0714: malate dehydrogenase, cytoplasmic | (S)-malate + NAD => H+ + NADH + oxaloacetate | cytoplasm | 1.1.1.37 | A0A0A8L6J8_9SACH | -
r_0884: phosphoenolpyruvate carboxykinase | ATP + oxaloacetate => ADP + CO2 + phosphoenolpyruvate | cytoplasm | 4.1.1.49 | A0A0A8L0L8_9SACH | -
r_0366_REV: enolase (reversible) | H2O + phosphoenolpyruvate => 2-phospho-D-glyceric acid | cytoplasm | 4.2.1.11 | A0A0A8L0Z1_9SACH | -
r_0366: enolase | 2-phospho-D-glyceric acid => H2O + phosphoenolpyruvate | cytoplasm | 4.2.1.11 | A0A0A8L0Z1_9SACH | -
r_0962No1: pyruvate kinase (No1) | ADP + H+ + phosphoenolpyruvate + 1.1973e-06 prot_A0A0A8LDP4 => ATP + pyruvate | cytoplasm | - | A0A0A8LDP4_9SACH | -
r_0958No1: pyruvate carboxylase (No1) | ATP + bicarbonate + pyruvate + 4.6296e-06 prot_A0A0A8L460 => ADP + H+ + oxaloacetate + phosphate | cytoplasm | - | A0A0A8L460_9SACH | -
r_0714_REV: malate dehydrogenase, cytoplasmic (reversible) | H+ + NADH + oxaloacetate => (S)-malate + NAD | cytoplasm | 1.1.1.37 | A0A0A8L6J8_9SACH | -
r_0452_REV: fumarase, cytoplasmic (reversible) | (S)-malate => fumarate + H2O | cytoplasm | 4.2.1.2 | A0A0A8L308_9SACH | -
r_0452: fumarase, cytoplasmic | fumarate + H2O => (S)-malate | cytoplasm | 4.2.1.2 | A0A0A8L308_9SACH | -
arm_r_0216_REV: aspartate transaminase (reversible) (arm) | L-glutamate + oxaloacetate => pmet_r_0216_REV | cytoplasm | - | A0A0A8LBA8_9SACH or A0A0A8LCR1_9SACH | -
r_0216_REVNo1: aspartate transaminase (reversible) (No1) | 4.8393e-07 prot_A0A0A8LBA8 + pmet_r_0216_REV => 2-oxoglutarate + L-aspartate | cytoplasm | - | A0A0A8LBA8_9SACH | -
r_0681: L-erythro-4-hydroxyglutamate:2-oxoglutarate aminotransferase | 2-oxoglutarate + erythro-4-hydroxy-L-glutamic acid => 4-hydroxy-2-oxoglutarate + L-glutamate | cytoplasm | 2.6.1.1 | A0A0A8LBA8_9SACH | -
r_0918: phosphoserine transaminase | 3-phospho-hydroxypyruvate + L-glutamate => 2-oxoglutarate + 3-phospho-serine | cytoplasm | 2.6.1.52 | A0A0A8L3U8_9SACH | -
arm_r_0216: aspartate transaminase (arm) | 2-oxoglutarate + L-aspartate => pmet_r_0216 | cytoplasm | - | A0A0A8LBA8_9SACH or A0A0A8LCR1_9SACH | -
r_0216No1: aspartate transaminase (No1) | pmet_r_0216 + 8.6266e-07 prot_A0A0A8LBA8 => L-glutamate + oxaloacetate | cytoplasm | - | A0A0A8LBA8_9SACH | -
r_0216No2: aspartate transaminase (No2) | pmet_r_0216 + 8.6266e-07 prot_A0A0A8LCR1 => L-glutamate + oxaloacetate | cytoplasm | - | A0A0A8LCR1_9SACH | -
r_0917: phosphoserine phosphatase (L-serine) | 3-phospho-serine + H2O => L-serine + phosphate | cytoplasm | 3.1.3.3 | A0A0A8L9N1_9SACH | -
r_0689: L-serine deaminase | L-serine => ammonium + pyruvate | cytoplasm | 4.3.1.17, 4.3.1.19 | A0A0A8L363_9SACH or A0A0A8L7R4_9SACH | -
arm_r_0502: glycine hydroxymethyltransferase (arm) | L-serine + THF => pmet_r_0502 | cytoplasm | - | A0A0A8LAT4_9SACH or A0A0A8LC16_9SACH | -
r_0502No1: glycine hydroxymethyltransferase (No1) | pmet_r_0502 + 1.8519e-05 prot_A0A0A8LAT4 => 5,10-methylenetetrahydrofolate + H2O + L-glycine | cytoplasm | - | A0A0A8LAT4_9SACH | -
arm_r_0080: 5,10-methylenetetrahydrofolate reductase (NADPH) (arm) | 5,10-methylenetetrahydrofolate + 2 H+ + NADPH => pmet_r_0080 | cytoplasm | - | A0A0A8L9P6_9SACH or A0A0A8L6K2_9SACH | -
r_0080No1: 5,10-methylenetetrahydrofolate reductase (NADPH) (No1) | pmet_r_0080 + 1.7361e-06 prot_A0A0A8L9P6 => 5-methyltetrahydrofolate + NADP(+) | cytoplasm | - | A0A0A8L9P6_9SACH | -
r_0466No1: glucose 6-phosphate dehydrogenase (No1) | D-glucose 6-phosphate + NADP(+) + 4.8648e-07 prot_A0A0A8L4W9 => 6-O-phosphono-D-glucono-1,5-lactone + H+ + NADPH | cytoplasm | - | A0A0A8L4W9_9SACH | -
r_0091: 6-phosphogluconolactonase | 6-O-phosphono-D-glucono-1,5-lactone + H2O => 6-phospho-D-gluconate + H+ | cytoplasm | 3.1.1.31 | A0A0A8LCZ8_9SACH | -
r_0889No1: phosphogluconate dehydrogenase (No1) | 6-phospho-D-gluconate + NADP(+) + 3.8052e-06 prot_A0A0A8L0Z7 => CO2 + D-ribulose 5-phosphate + NADPH | cytoplasm | - | A0A0A8L0Z7_9SACH | -
r_0982: ribose-5-phosphate isomerase | D-ribulose 5-phosphate => ribose-5-phosphate | cytoplasm | 5.3.1.6 | A0A0A8LB81_9SACH | -
r_0916: phosphoribosylpyrophosphate synthetase | ATP + ribose-5-phosphate => AMP + H+ + PRPP | cytoplasm | 2.7.6.1 | (A0A0A8KZH3_9SACH and A0A0A8L7X8_9SACH) or (A0A0A8KZH3_9SACH and A0A0A8LC49_9SACH) or (A0A0A8L7X8_9SACH and A0A0A8L3R6_9SACH) | -
r_0982_REV: ribose-5-phosphate isomerase (reversible) | ribose-5-phosphate => D-ribulose 5-phosphate | cytoplasm | 5.3.1.6 | A0A0A8LB81_9SACH | -
r_0984No1: ribulose 5-phosphate 3-epimerase (No1) | D-ribulose 5-phosphate + 2.1368e-07 prot_A0A0A8L9J5 => D-xylulose 5-phosphate | cytoplasm | - | A0A0A8L9J5_9SACH | -
r_1049No1: transketolase 1 (No1) | D-xylulose 5-phosphate + ribose-5-phosphate + 2.851e-06 prot_A0A0A8L2H4 => glyceraldehyde 3-phosphate + sedoheptulose 7-phosphate | cytoplasm | - | A0A0A8L2H4_9SACH | -
r_0486No1: glyceraldehyde-3-phosphate dehydrogenase (No1) | glyceraldehyde 3-phosphate + NAD + phosphate + 9.5785e-06 prot_A0A0A8LBQ8 => 1,3-bisphospho-D-glycerate + H+ + NADH | cytoplasm | - | A0A0A8LBQ8_9SACH | -
r_0356No1: diphosphoglyceromutase (No1) | 1,3-bisphospho-D-glycerate + 5.2411e-07 prot_A0A0A8L780 => 2,3-bisphospho-D-glyceric acid + H+ | cytoplasm | - | A0A0A8L780_9SACH | -
r_0356_REVNo1: diphosphoglyceromutase (reversible) (No1) | 2,3-bisphospho-D-glyceric acid + H+ + 5.2411e-07 prot_A0A0A8L780 => 1,3-bisphospho-D-glycerate | cytoplasm | - | A0A0A8L780_9SACH | -
r_0892No1: phosphoglycerate kinase (No1) | 1,3-bisphospho-D-glycerate + ADP + 2.8842e-07 prot_A0A0A8KZH6 => 3-phosphonato-D-glycerate(3-) + ATP | cytoplasm | - | A0A0A8KZH6_9SACH | -
r_0891No1: phosphoglycerate dehydrogenase (No1) | 3-phosphonato-D-glycerate(3-) + NAD + 2.3304e-08 prot_A0A0A8L4T4 => 3-phospho-hydroxypyruvate + H+ + NADH | cytoplasm | - | A0A0A8L4T4_9SACH | -
arm_r_0893: phosphoglycerate mutase (arm) | 3-phosphonato-D-glycerate(3-) => pmet_r_0893 | cytoplasm | - | A0A0A8L452_9SACH or A0A0A8L780_9SACH | -
r_0893No1: phosphoglycerate mutase (No1) | pmet_r_0893 + 5.2411e-07 prot_A0A0A8L452 => 2-phospho-D-glyceric acid | cytoplasm | - | A0A0A8L452_9SACH | -
arm_r_0893_REV: phosphoglycerate mutase (reversible) (arm) | 2-phospho-D-glyceric acid => pmet_r_0893_REV | cytoplasm | - | A0A0A8L452_9SACH or A0A0A8L780_9SACH | -
r_0893_REVNo1: phosphoglycerate mutase (reversible) (No1) | 5.2411e-07 prot_A0A0A8L452 + pmet_r_0893_REV => 3-phosphonato-D-glycerate(3-) | cytoplasm | - | A0A0A8L452_9SACH | -
r_0892_REVNo1: phosphoglycerate kinase (reversible) (No1) | 3-phosphonato-D-glycerate(3-) + ATP + 7.8468e-07 prot_A0A0A8KZH6 => 1,3-bisphospho-D-glycerate + ADP | cytoplasm | - | A0A0A8KZH6_9SACH | -
r_0486_REVNo1: glyceraldehyde-3-phosphate dehydrogenase (reversible) (No1) | 1,3-bisphospho-D-glycerate + H+ + NADH + 3.7742e-06 prot_A0A0A8LBQ8 => glyceraldehyde 3-phosphate + NAD + phosphate | cytoplasm | - | A0A0A8LBQ8_9SACH | -
r_1048No1: transaldolase (No1) | glyceraldehyde 3-phosphate + sedoheptulose 7-phosphate + 1.213e-05 prot_A0A0A8L603 => D-erythrose 4-phosphate + D-fructose 6-phosphate | cytoplasm | - | A0A0A8L603_9SACH | -
r_1050No1: transketolase 2 (No1) | D-erythrose 4-phosphate + D-xylulose 5-phosphate + 2.851e-06 prot_A0A0A8L2H4 => D-fructose 6-phosphate + glyceraldehyde 3-phosphate | cytoplasm | - | A0A0A8L2H4_9SACH | -
arm_r_0886: phosphofructokinase (arm) | ATP + D-fructose 6-phosphate => pmet_r_0886 | cytoplasm | - | A0A0A8LB58_9SACH or A0A0A8LBX4_9SACH | -
r_0886No1: phosphofructokinase (No1) | pmet_r_0886 + 7.7809e-07 prot_A0A0A8LB58 => ADP + D-fructose 1,6-bisphosphate + H+ | cytoplasm | - | A0A0A8LB58_9SACH | -
r_0449: fructose-bisphosphatase | D-fructose 1,6-bisphosphate + H2O => D-fructose 6-phosphate + phosphate | cytoplasm | 3.1.3.11 | A0A0A8L508_9SACH | -
r_0467_REVNo1: glucose-6-phosphate isomerase (reversible) (No1) | D-fructose 6-phosphate + 4.2735e-07 prot_A0A0A8L8B4 => D-glucose 6-phosphate | cytoplasm | - | A0A0A8L8B4_9SACH | -
r_0467No1: glucose-6-phosphate isomerase (No1) | D-glucose 6-phosphate + 2.7778e-07 prot_A0A0A8L8B4 => D-fructose 6-phosphate | cytoplasm | - | A0A0A8L8B4_9SACH | -
r_1048_REVNo1: transaldolase (reversible) (No1) | D-erythrose 4-phosphate + D-fructose 6-phosphate + 1.213e-05 prot_A0A0A8L603 => glyceraldehyde 3-phosphate + sedoheptulose 7-phosphate | cytoplasm | - | A0A0A8L603_9SACH | -
r_0450_REVNo1: fructose-bisphosphate aldolase (reversible) (No1) | dihydroxyacetone phosphate + glyceraldehyde 3-phosphate + 0.13889 prot_A0A0A8L633 => D-fructose 1,6-bisphosphate | cytoplasm | - | A0A0A8L633_9SACH | -
r_0450No1: fructose-bisphosphate aldolase (No1) | D-fructose 1,6-bisphosphate + 4.3066e-06 prot_A0A0A8L633 => dihydroxyacetone phosphate + glyceraldehyde 3-phosphate | cytoplasm | - | A0A0A8L633_9SACH | -
r_1054No1: triose-phosphate isomerase (No1) | dihydroxyacetone phosphate + 5.5556e-07 prot_A0A0A8LD68 => glyceraldehyde 3-phosphate | cytoplasm | - | A0A0A8LD68_9SACH | -
r_1049_REVNo1: transketolase 1 (reversible) (No1) | glyceraldehyde 3-phosphate + sedoheptulose 7-phosphate + 2.851e-06 prot_A0A0A8L2H4 => D-xylulose 5-phosphate + ribose-5-phosphate | cytoplasm | - | A0A0A8L2H4_9SACH | -
r_0984_REVNo1: ribulose 5-phosphate 3-epimerase (reversible) (No1) | D-xylulose 5-phosphate + 2.1368e-07 prot_A0A0A8L9J5 => D-ribulose 5-phosphate | cytoplasm | - | A0A0A8L9J5_9SACH | -
r_1050_REVNo1: transketolase 2 (reversible) (No1) | D-fructose 6-phosphate + glyceraldehyde 3-phosphate + 2.851e-06 prot_A0A0A8L2H4 => D-erythrose 4-phosphate + D-xylulose 5-phosphate | cytoplasm | - | A0A0A8L2H4_9SACH | -
r_0990_REVNo1: sedoheptulose 1,7-bisphosphate D-glyceraldehyde-3-phosphate-lyase (reversible) (No1) | D-erythrose 4-phosphate + dihydroxyacetone phosphate + 0.13889 prot_A0A0A8L633 => sedoheptulose 1,7-bisphosphate | cytoplasm | - | A0A0A8L633_9SACH | -
r_2126: sedoheptulose bisphosphatase | sedoheptulose 1,7-bisphosphate => phosphate + sedoheptulose 7-phosphate | cytoplasm | 3.1.3.37 | A0A0A8L9J1_9SACH | -
arm_r_0887: phosphofructokinase (s7p) (arm) | ATP + sedoheptulose 7-phosphate => pmet_r_0887 | cytoplasm | - | A0A0A8LB58_9SACH or A0A0A8LBX4_9SACH | -
r_0887No1: phosphofructokinase (s7p) (No1) | 7.7809e-07 prot_A0A0A8LB58 + pmet_r_0887 => ADP + H+ + sedoheptulose 1,7-bisphosphate | cytoplasm | - | A0A0A8LB58_9SACH | -
r_0990No1: sedoheptulose 1,7-bisphosphate D-glyceraldehyde-3-phosphate-lyase (No1) | sedoheptulose 1,7-bisphosphate + 0.092593 prot_A0A0A8L633 => D-erythrose 4-phosphate + dihydroxyacetone phosphate | cytoplasm | - | A0A0A8L633_9SACH | -
r_0322_REVNo1: D-fructose 1-phosphate D-glyceraldehyde-3-phosphate-lyase (reversible) (No1) | D-glyceraldehyde + dihydroxyacetone phosphate + 0.13889 prot_A0A0A8L633 => D-fructose 1-phosphate | cytoplasm | - | A0A0A8L633_9SACH | -
r_0322No1: D-fructose 1-phosphate D-glyceraldehyde-3-phosphate-lyase (No1) | D-fructose 1-phosphate + 4.5687e-05 prot_A0A0A8L633 => D-glyceraldehyde + dihydroxyacetone phosphate | cytoplasm | - | A0A0A8L633_9SACH | -
r_0887No2: phosphofructokinase (s7p) (No2) | 7.7809e-07 prot_A0A0A8LBX4 + pmet_r_0887 => ADP + H+ + sedoheptulose 1,7-bisphosphate | cytoplasm | - | A0A0A8LBX4_9SACH | -
r_1054_REVNo1: triose-phosphate isomerase (reversible) (No1) | glyceraldehyde 3-phosphate + 1.6633e-08 prot_A0A0A8LD68 => dihydroxyacetone phosphate | cytoplasm | - | A0A0A8LD68_9SACH | -
r_0886No2: phosphofructokinase (No2) | pmet_r_0886 + 7.7809e-07 prot_A0A0A8LBX4 => ADP + D-fructose 1,6-bisphosphate + H+ | cytoplasm | - | A0A0A8LBX4_9SACH | -
r_0893_REVNo2: phosphoglycerate mutase (reversible) (No2) | 5.2411e-07 prot_A0A0A8L780 + pmet_r_0893_REV => 3-phosphonato-D-glycerate(3-) | cytoplasm | - | A0A0A8L780_9SACH | -
r_0893No2: phosphoglycerate mutase (No2) | 5.2411e-07 prot_A0A0A8L780 + pmet_r_0893 => 2-phospho-D-glyceric acid | cytoplasm | - | A0A0A8L780_9SACH | -
arm_r_0659: isocitrate dehydrogenase (NADP) (arm) | isocitrate + NADP(+) => pmet_r_0659 | cytoplasm | - | A0A0A8L1Q0_9SACH or A0A0A8LCA9_9SACH | -
r_0659No1: isocitrate dehydrogenase (NADP) (No1) | pmet_r_0659 + 4.7646e-06 prot_A0A0A8L1Q0 => 2-oxoglutarate + CO2 + NADPH | cytoplasm | - | A0A0A8L1Q0_9SACH | -
r_0659No2: isocitrate dehydrogenase (NADP) (No2) | pmet_r_0659 + 4.7646e-06 prot_A0A0A8LCA9 => 2-oxoglutarate + CO2 + NADPH | cytoplasm | - | A0A0A8LCA9_9SACH | -
r_0080No2: 5,10-methylenetetrahydrofolate reductase (NADPH) (No2) | pmet_r_0080 + 1.7361e-06 prot_A0A0A8L6K2 => 5-methyltetrahydrofolate + NADP(+) | cytoplasm | - | A0A0A8L6K2_9SACH | -
arm_r_0502_REV: glycine hydroxymethyltransferase (reversible) (arm) | 5,10-methylenetetrahydrofolate + H2O + L-glycine => pmet_r_0502_REV | cytoplasm | - | A0A0A8LAT4_9SACH or A0A0A8LC16_9SACH | -
r_0502_REVNo1: glycine hydroxymethyltransferase (reversible) (No1) | 1.7581e-05 prot_A0A0A8LAT4 + pmet_r_0502_REV => L-serine + THF | cytoplasm | - | A0A0A8LAT4_9SACH | -
r_0502_REVNo2: glycine hydroxymethyltransferase (reversible) (No2) | 1.7581e-05 prot_A0A0A8LC16 + pmet_r_0502_REV => L-serine + THF | cytoplasm | - | A0A0A8LC16_9SACH | -
r_0502No2: glycine hydroxymethyltransferase (No2) | pmet_r_0502 + 1.8519e-05 prot_A0A0A8LC16 => 5,10-methylenetetrahydrofolate + H2O + L-glycine | cytoplasm | - | A0A0A8LC16_9SACH | -
r_0216_REVNo2: aspartate transaminase (reversible) (No2) | 4.8393e-07 prot_A0A0A8LCR1 + pmet_r_0216_REV => 2-oxoglutarate + L-aspartate | cytoplasm | - | A0A0A8LCR1_9SACH | -
r_0112No2: acetyl-CoA synthetase (No2) | pmet_r_0112 + 4.1708e-06 prot_A0A0A8L7A8 => acetyl-CoA + AMP + diphosphate | cytoplasm | - | A0A0A8L7A8_9SACH | -
r_0354: dihydroxyacetone kinase | ATP + glycerone => ADP + dihydroxyacetone phosphate + H+ | cytoplasm | 2.7.1.28, 2.7.1.29 | A0A0A8L1Z9_9SACH | -
r_0692: L-threonine deaminase | L-threonine => 2-oxobutanoate + ammonium | cytoplasm | 4.3.1.17, 4.3.1.19 | A0A0A8L363_9SACH or A0A0A8L7R4_9SACH | -
r_0734: methylisocitrate lyase | (2S,3R)-3-hydroxybutane-1,2,3-tricarboxylic acid => pyruvate + succinate | mitochondrion | 4.1.3.30 | A0A0A8L3D9_9SACH | -
r_0674_REV: L-alanine transaminase (reversible) | L-glutamate + pyruvate => 2-oxoglutarate + L-alanine | mitochondrion | 2.6.1.2 | A0A0A8LB32_9SACH | -
r_0674: L-alanine transaminase | 2-oxoglutarate + L-alanine => L-glutamate + pyruvate | mitochondrion | 2.6.1.2 | A0A0A8LB32_9SACH | -
r_0217No1: aspartate transaminase (No1) | L-glutamate [mitochondrion] + oxaloacetate [mitochondrion] + 4.8393e-07 prot_A0A0A8LCR1 [cytoplasm] => 2-oxoglutarate [mitochondrion] + L-aspartate [mitochondrion] | several | - | A0A0A8LCR1_9SACH | -
r_0682No1: L-erythro-4-hydroxyglutamate:2-oxoglutarate aminotransferase (No1) | 2-oxoglutarate [mitochondrion] + erythro-4-hydroxy-L-glutamic acid [mitochondrion] + 8.6266e-07 prot_A0A0A8LCR1 [cytoplasm] => 4-hydroxy-2-oxoglutarate [mitochondrion] + L-glutamate [mitochondrion] | several | - | A0A0A8LCR1_9SACH | -
r_0832No1: oxoglutarate dehydrogenase (lipoamide) (No1) | 2-oxoglutarate [mitochondrion] + H+ [mitochondrion] + lipoamide [mitochondrion] + 4.2801e-07 prot_A0A0A8L4J6 [cytoplasm] + 4.2801e-07 prot_A0A0A8L705 [cytoplasm] + 4.2801e-07 prot_A0A0A8LBC2 [cytoplasm] => CO2 [mitochondrion] + S(8)-succinyldihydrolipoamide [mitochondrion] | several | - | A0A0A8L705_9SACH and A0A0A8L4J6_9SACH and A0A0A8LBC2_9SACH | -
r_0831No1: oxoglutarate dehydrogenase (dihydrolipoamide S-succinyltransferase) (No1) | CoA [mitochondrion] + S(8)-succinyldihydrolipoamide [mitochondrion] + 3.0899e-07 prot_A0A0A8L4J6 [cytoplasm] + 3.0899e-07 prot_A0A0A8L705 [cytoplasm] + 3.0899e-07 prot_A0A0A8LBC2 [cytoplasm] => dihydrolipoamide [mitochondrion] + succinyl-CoA [mitochondrion] | several | - | A0A0A8L705_9SACH and A0A0A8L4J6_9SACH and A0A0A8LBC2_9SACH | -
arm_r_0505: glycine-cleavage complex (lipoamide) (arm) | dihydrolipoamide + NAD => pmet_r_0505 | mitochondrion | - | (A0A0A8L8C1_9SACH and A0A0A8L2H2_9SACH and A0A0A8L4J6_9SACH and A0A0A8L6L8_9SACH) or (A0A0A8L705_9SACH and A0A0A8L4J6_9SACH and A0A0A8LBC2_9SACH) | -
r_0505No1: glycine-cleavage complex (lipoamide) (No1) | 3.0899e-07 prot_A0A0A8L2H2 [cytoplasm] + 3.0899e-07 prot_A0A0A8L4J6 [cytoplasm] + 3.0899e-07 prot_A0A0A8L6L8 [cytoplasm] + 3.0899e-07 prot_A0A0A8L8C1 [cytoplasm] + pmet_r_0505 [mitochondrion] => H+ [mitochondrion] + lipoamide [mitochondrion] + NADH [mitochondrion] | several | - | A0A0A8L8C1_9SACH and A0A0A8L2H2_9SACH and A0A0A8L4J6_9SACH and A0A0A8L6L8_9SACH | -
r_0504No1: glycine-cleavage complex (lipoamide) (No1) | H+ [mitochondrion] + L-glycine [mitochondrion] + lipoamide [mitochondrion] + 4.2801e-07 prot_A0A0A8L2H2 [cytoplasm] + 4.2801e-07 prot_A0A0A8L4J6 [cytoplasm] + 4.2801e-07 prot_A0A0A8L6L8 [cytoplasm] + 4.2801e-07 prot_A0A0A8L8C1 [cytoplasm] => CO2 [mitochondrion] + S(8)-aminomethyldihydrolipoamide [mitochondrion] | several | - | A0A0A8L8C1_9SACH and A0A0A8L2H2_9SACH and A0A0A8L4J6_9SACH and A0A0A8L6L8_9SACH | -
r_0509No1: glycine-cleavage system (lipoamide) (No1) | S(8)-aminomethyldihydrolipoamide [mitochondrion] + THF [mitochondrion] + 3.0899e-07 prot_A0A0A8L2H2 [cytoplasm] + 3.0899e-07 prot_A0A0A8L4J6 [cytoplasm] + 3.0899e-07 prot_A0A0A8L6L8 [cytoplasm] + 3.0899e-07 prot_A0A0A8L8C1 [cytoplasm] => 5,10-methylenetetrahydrofolate [mitochondrion] + ammonium [mitochondrion] + dihydrolipoamide [mitochondrion] | several | - | A0A0A8L8C1_9SACH and A0A0A8L2H2_9SACH and A0A0A8L4J6_9SACH and A0A0A8L6L8_9SACH | -
arm_r_0503_REV: glycine hydroxymethyltransferase (reversible) (arm) | 5,10-methylenetetrahydrofolate + H2O + L-glycine => pmet_r_0503_REV | mitochondrion | - | A0A0A8LAT4_9SACH or A0A0A8LC16_9SACH | -
r_0503_REVNo1: glycine hydroxymethyltransferase (reversible) (No1) | 1.7581e-05 prot_A0A0A8LAT4 [cytoplasm] + pmet_r_0503_REV [mitochondrion] => L-serine [mitochondrion] + THF [mitochondrion] | several | - | A0A0A8LAT4_9SACH | -
arm_r_0503: glycine hydroxymethyltransferase (arm) | L-serine + THF => pmet_r_0503 | mitochondrion | - | A0A0A8LAT4_9SACH or A0A0A8LC16_9SACH | -
r_0503No1: glycine hydroxymethyltransferase (No1) | 1.8519e-05 prot_A0A0A8LAT4 [cytoplasm] + pmet_r_0503 [mitochondrion] => 5,10-methylenetetrahydrofolate [mitochondrion] + H2O [mitochondrion] + L-glycine [mitochondrion] | several | - | A0A0A8LAT4_9SACH | -
r_0501No1: glycine cleavage system (No1) | L-glycine [mitochondrion] + NAD [mitochondrion] + THF [mitochondrion] + 3.0899e-07 prot_A0A0A8L2H2 [cytoplasm] + 3.0899e-07 prot_A0A0A8L4J6 [cytoplasm] + 3.0899e-07 prot_A0A0A8L6L8 [cytoplasm] + 3.0899e-07 prot_A0A0A8L8C1 [cytoplasm] => 5,10-methylenetetrahydrofolate [mitochondrion] + ammonium [mitochondrion] + CO2 [mitochondrion] + NADH [mitochondrion] | several | - | A0A0A8L8C1_9SACH and A0A0A8L2H2_9SACH and A0A0A8L4J6_9SACH and A0A0A8L6L8_9SACH | -
r_0506No1: glycine-cleavage complex (lipoylprotein) (No1) | H+ [mitochondrion] + L-glycine [mitochondrion] + lipoylprotein [mitochondrion] + 3.0899e-07 prot_A0A0A8L2H2 [cytoplasm] + 3.0899e-07 prot_A0A0A8L4J6 [cytoplasm] + 3.0899e-07 prot_A0A0A8L6L8 [cytoplasm] + 3.0899e-07 prot_A0A0A8L8C1 [cytoplasm] => CO2 [mitochondrion] + S(8)-aminomethyldihydrolipoylprotein [mitochondrion] | several | - | A0A0A8L8C1_9SACH and A0A0A8L2H2_9SACH and A0A0A8L4J6_9SACH and A0A0A8L6L8_9SACH | -
r_0507No1: glycine-cleavage complex (lipoylprotein) (No1) | S(8)-aminomethyldihydrolipoylprotein [mitochondrion] + THF [mitochondrion] + 3.0899e-07 prot_A0A0A8L2H2 [cytoplasm] + 3.0899e-07 prot_A0A0A8L4J6 [cytoplasm] + 3.0899e-07 prot_A0A0A8L6L8 [cytoplasm] + 3.0899e-07 prot_A0A0A8L8C1 [cytoplasm] => 5,10-methylenetetrahydrofolate [mitochondrion] + ammonium [mitochondrion] + dihydrolipoylprotein [mitochondrion] | several | - | A0A0A8L8C1_9SACH and A0A0A8L2H2_9SACH and A0A0A8L4J6_9SACH and A0A0A8L6L8_9SACH | -